adenosine ribonucleotides de novo biosynthesis in Eshraghiella crossota DSM 2876
Subsystem of Generated by homology with MetaCyc database (JunGeng/Microbiota-D3), a genome-scale metabolic model of Eshraghiella crossota DSM 2876. It holds 3 reactions and 3 genes.

reaction | equation | compartment | EC | gene rule | PMID
ADENYLOSUCCINATE-SYNTHASE-RXN: adenylosuccinate synthetase;adenylosuccinate synthase | GTP + IMP + L-aspartate => adenylo-succinate + GDP + 2 H+ + phosphate | system | 6.3.4.4 | NQ527_RS09730 [WP_005602431.1] | -
AMPSYN-RXN: adenylosuccinate lyase | adenylo-succinate <=> AMP + fumarate | system | 4.3.2.2 | purB [WP_021960402.1] | -
ADENYL-KIN-RXN: adenylate kinase;AMP kinase | AMP + ATP <=> 2 ADP | system | 2.7.4.3 | NQ527_RS10730 [WP_040331945.1] | -

Genes: purB, NQ527_RS09730, NQ527_RS10730